Cofactor and Prosthetic Group Biosynthesis in Limosilactobacillus reuteri
Subsystem of Lreu_20_2 (Lactobacillus_reuteri_MM41A_GEM), a genome-scale metabolic model of Limosilactobacillus reuteri. It holds 108 reactions and 113 genes.
The model file names no subsystems; reactions are grouped by the subsystem or pathway that their identifiers have in BiGG, VMH, KEGG or MetaCyc, so a group may be only a fragment of its pathway.

- 5'-Deoxyadenosine + H2O → 5'-deoxyribose + Adenine in the cytosol. 5'-deoxyadenosine nuclosidase, encoded by LRLP16767_RS11380.
- 2-Demethylmenaquinol 8 + S-Adenosyl-L-methionine → S-Adenosyl-L-homocysteine + H+ + Menaquinol 8 in the cytosol. S-adenosylmethione:2-demthylmenaquinole methyltransferase (menaquinone 8) (EC 2.1.1.163), encoded by LRLP16767_RS01745.
- 2-Demethylmenaquinone 8 + S-Adenosyl-L-methionine → S-Adenosyl-L-homocysteine + H+ + Menaquinone 8 in the cytosol. S-adenosylmethione:2-demethylmenaquinone methyltransferase, encoded by LRLP16767_RS01745.
- ATP + Cobinamide + H2O ⇌ Adenosyl cobinamide + Phosphate + Diphosphate in the cytosol. Cobinamide adenyltransferase (EC 2.5.1.17), encoded by LRLP16767_RS09060 or LRLP16767_RS09000.
- Adenosyl cobinamide + ATP → Adenosyl cobinamide phosphate + ADP + H+ in the cytosol. Adenosyl cobinamide kinase (EC 2.7.1.156), encoded by LRLP16767_RS08875.
- Adenosyl cobinamide phosphate + GTP + H+ → Adenosine-GDP-cobinamide + Diphosphate in the cytosol. Adenosyl cobinamide phosphate guanyltransferase (EC 2.7.7.62), encoded by LRLP16767_RS08875.
- ATP + Cob(I)alamin + H+ ⇌ Cobamide coenzyme + Inorganic triphosphate in the cytosol. cob(I)alamin adenosyltransferase (EC 2.5.1.17), encoded by LRLP16767_RS09060 or LRLP16767_RS09000.
- 4-(cytidine 5'-diphospho)-2-C-methyl-D-erythritol + ATP → 2-phospho-4-(cytidine 5'-diphospho)-2-C-methyl-D-erythritol + ADP + H+ in the cytosol. 4-(cytidine 5'-diphospho)-2-C-methyl-D-erythritol kinase (EC 2.7.1.148), encoded by LRLP16767_RS04245.
- GTP + H2O → Cyclic pyranopterin monophosphate + Diphosphate in the cytosol. Cyclic pyranopterin monophosphate synthase (EC 4.1.99.18), encoded by LRLP16767_RS08340 and LRLP16767_RS08330.
- D-Ribulose 5-phosphate → 3,4-dihydroxy-2-butanone 4-phosphate + Formate + H+ in the cytosol. 3,4-Dihydroxy-2-butanone-4-phosphate synthase (EC 4.1.99.12), encoded by LRLP16767_RS00735.
- 4-(1-D-Ribitylamino)-5-aminouracil + 3,4-dihydroxy-2-butanone 4-phosphate → 6,7-Dimethyl-8-(1-D-ribityl)lumazine + 2 H2O + Phosphate in the cytosol. Riboflavin synthase (EC 2.5.1.78, 2.5.1.9), encoded by LRLP16767_RS00730 or LRLP16767_RS00740.
- 2 6,7-Dimethyl-8-(1-D-ribityl)lumazine → 4-(1-D-Ribitylamino)-5-aminouracil + Riboflavin in the cytosol. Riboflavin synthase (EC 2.5.1.9), encoded by LRLP16767_RS00740 or LRLP16767_RS00730.
- H+ + Nicotinamide adenine dinucleotide phosphate - reduced + Riboflavin → Nicotinamide adenine dinucleotide phosphate + Reduced riboflavin in the cytosol. flavin reductase (EC 1.5.1.30, 1.5.1.41), encoded by LRLP16767_RS05680.
- ATP + Riboflavin → ADP + FMN + H+ in the cytosol. Riboflavin kinase (EC 2.7.1.26), encoded by lp_0850_missing or LRLP16767_RS05870.
- ATP + FMN + H+ → Flavin adenine dinucleotide oxidized + Diphosphate in the cytosol. FMN adenylyltransferase (EC 2.7.7.2), encoded by LRLP16767_RS05870 or lp_0850_missing.
- FMN + H+ + Nicotinamide adenine dinucleotide - reduced ⇌ Reduced FMN + Nicotinamide adenine dinucleotide in the cytosol. FMN reductase (EC 1.5.1.-, 1.5.1.36, 1.5.1.39, 1.5.1.41, 1.5.1.42), encoded by LRLP16767_RS09005.
- 2-Dehydropantoate + H+ + Nicotinamide adenine dinucleotide phosphate - reduced ⇌ Nicotinamide adenine dinucleotide phosphate + (R)-Pantoate in the cytosol. 2-dehydropantoate 2-reductase (EC 1.1.1.169), encoded by ((LRLP16767_RS09875 or (LLMG_RS06475_missing or LRLP16767_RS09875)) or (lp_2532_missing or LRLP16767_RS09875)) or (LRLP16767_RS09875 or LRLP16767_RS08775).
- ATP + 1-deoxy-D-xylulose → ADP + 1-deoxy-D-xylulose 5-phosphate + H+ in the cytosol. 1-Deoxy-D-xylulose kinase (EC 2.7.1.-), encoded by LRLP16767_RS05345.
- ATP + L-Cysteine + 1-deoxy-D-xylulose 5-phosphate + L-Tyrosine → 4-Hydroxy-benzyl alcohol + 4-Methyl-5-(2-phosphoethyl)-thiazole + L-Alanine + AMP + CO2 + H2O + H+ + Diphosphate in the cytosol. thiazole phosphate synthesis, encoded by LRLP16767_RS00130.
- 2-Methyl-4-amino-5-hydroxymethylpyrimidine diphosphate + 4-Methyl-5-(2-phosphoethyl)-thiazole + H+ → Diphosphate + Thiamin monophosphate in the cytosol. Thiamine-phosphate diphosphorylase (EC 2.5.1.3), encoded by LRLP16767_RS07130.
- L-Alanine + Pyridoxal 5'-phosphate → Pyridoxamine 5'-phosphate + Pyruvate in the cytosol. Alanine transaminase, encoded by b0870_missing or LRLP16767_RS07345.
- Glyceraldehyde 3-phosphate + H+ + Pyruvate → CO2 + 1-deoxy-D-xylulose 5-phosphate in the cytosol. 1-deoxy-D-xylulose 5-phosphate synthase (EC 2.2.1.7), encoded by LAR_RS05685_missing or LRLP16767_RS02525.
- ATP + Dehydroglycine + 1-deoxy-D-xylulose 5-phosphate + H+ + IscS with bound sulfur + Nicotinamide adenine dinucleotide phosphate - reduced → 4-Methyl-5-(2-phosphoethyl)-thiazole + AMP + CO2 + 2 H2O + IscS sulfur acceptor protein + Nicotinamide adenine dinucleotide phosphate + Diphosphate in the cytosol. Thiazole phosphate synthesis, encoded by LRLP16767_RS07020 and b3990_missing and LRLP16767_RS09180 and LRLP16767_RS11385 and b4407_missing.
- L-Cysteine + IscS sulfur acceptor protein → L-Alanine + IscS with bound sulfur in the cytosol. ISC Cysteine desulfuration, encoded by LRLP16767_RS11385.
- [2Fe-1S] desulfurated iron-sulfur cluster + IscS with bound sulfur + IscU scaffold protein → 4 H+ + IscS sulfur acceptor protein + IscU with bound [2Fe-2S] cluster in the cytosol. ISC [2Fe-2S] regeneration, encoded by b2529_missing and LRLP16767_RS11385.
- Flavin adenine dinucleotide reduced + 2 Fe2+ + 2 IscS with bound sulfur + IscU with bound [2Fe-2S] cluster → Flavin adenine dinucleotide oxidized + 6 H+ + 2 IscS sulfur acceptor protein + IscU with two bound [2Fe-2S] clusters in the cytosol. ISC [2Fe-2S] Synthesis II, encoded by LRLP16767_RS11385 and b2529_missing.
- Flavin adenine dinucleotide reduced + 2 Fe2+ + 2 IscS with bound sulfur + IscU scaffold protein → Flavin adenine dinucleotide oxidized + 6 H+ + 2 IscS sulfur acceptor protein + IscU with bound [2Fe-2S] cluster in the cytosol. ISC [2Fe-2S] Synthesis, encoded by LRLP16767_RS11385 and b2529_missing.
- IscS with bound sulfur + MoaD Protein with bound AMP + Nicotinamide adenine dinucleotide - reduced → AMP + IscS sulfur acceptor protein + MoaD Protein with thiocarboxylate + Nicotinamide adenine dinucleotide in the cytosol. MoaD sulfuration (nadh, assumed), encoded by b0784_missing and LRLP16767_RS11385.
- D-Erythrose 4-phosphate + H2O + Nicotinamide adenine dinucleotide ⇌ 4-Phospho-D-erythronate + 2 H+ + Nicotinamide adenine dinucleotide - reduced in the cytosol. Erythrose 4-phosphate dehydrogenase (EC 1.2.1.72), encoded by b2927_missing or LRLP16767_RS10075.
- Fe2+ + Protoporphyrin → 2 H+ + Protoheme in the cytosol. Ferrochelatase (EC 4.99.1.1), encoded by b2431_missing or LRLP16767_RS11210 or b1019_missing.
- ATP + GDP → AMP + H+ + Guanosine 3',5'-bis(diphosphate) in the cytosol. GDP diphosphokinase (EC 2.7.6.5), encoded by b2784_missing or LRLP16767_RS04875.
- H2O + Guanosine 3',5'-bis(diphosphate) → GDP + Diphosphate in the cytosol. Guanosine-3',5'-bis(diphosphate) 3'-diphosphatase (EC 3.1.7.2), encoded by LRLP16767_RS04875.
- ATP [cytosol] + L-Cysteine [cytosol] + L-Glutamate [cytosol] → ADP [cytosol] + gamma-L-Glutamyl-L-cysteine [default] + H+ [cytosol] + Phosphate [cytosol]. gamma-glutamylcysteine synthetase (EC 6.3.2.2), encoded by LRLP16767_RS03350 or lp_2324_missing.
- ATP [cytosol] + gamma-L-Glutamyl-L-cysteine [default] + Glycine [cytosol] → ADP [cytosol] + Reduced glutathione [cytosol] + H+ [cytosol] + Phosphate [cytosol]. glutathione synthase (EC 6.3.2.3), encoded by LRLP16767_RS03350.
- Oxidized glutathione + H+ + Nicotinamide adenine dinucleotide phosphate - reduced → 2 Reduced glutathione + Nicotinamide adenine dinucleotide phosphate in the cytosol. Glutathione oxidoreductase (EC 1.8.1.7), encoded by lp_0369_missing or LRLP16767_RS01150 or lp_1253_missing or lp_1822_missing. Closed in the default model.
- GTP + H2O → 2-Amino-4-hydroxy-6-(erythro-1,2,3-trihydroxypropyl)dihydropteridine triphosphate + Formate + H+ in the cytosol. GTP cyclohydrolase I (EC 3.5.4.16), encoded by LRLP16767_RS07660.
- 2-Amino-4-hydroxy-6-(erythro-1,2,3-trihydroxypropyl)dihydropteridine triphosphate [cytosol] + H2O [cytosol] → Dihydroneopterin monophosphate [default] + Diphosphate [cytosol]. Dihydroneopterin triphosphate pyrophosphatase (EC 3.6.1.67), encoded by LRLP16767_RS07650.
- GTP + 3 H2O → 2,5-Diamino-6-(ribosylamino)-4-(3H)-pyrimidinone 5'-phosphate + Formate + 2 H+ + Diphosphate in the cytosol. GTP cyclohydrolase II (25drapp) (EC 3.5.4.25), encoded by LRLP16767_RS00735.
- 2,5-Diamino-6-(ribosylamino)-4-(3H)-pyrimidinone 5'-phosphate + H2O + H+ → 5-Amino-6-(5'-phosphoribosylamino)uracil + Ammonium in the cytosol. Diaminohydroxyphosphoribosylaminopryrimidine deaminase (25drapp) (EC 3.5.4.26), encoded by LRLP16767_RS00725.
- 5-Amino-6-(5'-phosphoribosylamino)uracil + H+ + Nicotinamide adenine dinucleotide phosphate - reduced → 5-Amino-6-(5'-phosphoribitylamino)uracil + Nicotinamide adenine dinucleotide phosphate in the cytosol. 5-amino-6-(5-phosphoribosylamino)uracil reductase (EC 1.1.1.193), encoded by LRLP16767_RS00725.
- 5-Amino-6-(5'-phosphoribitylamino)uracil + H2O → 4-(1-D-Ribitylamino)-5-aminouracil + Phosphate in the cytosol. Pyrimidine phosphatase (EC 3.1.3.-, 3.1.3.104), encoded by LRLP16767_RS02475 or b3812_missing.
- ATP + GTP → AMP + Guanosine 3'-diphosphate 5'-triphosphate + H+ in the cytosol. GTP diphosphokinase (EC 2.7.6.5), encoded by (lp_0293_missing or LRLP16767_RS11190 or LRLP16767_RS04875) or (LRLP16767_RS03330 or LRLP16767_RS11190 or LRLP16767_RS04875).
- Guanosine 3'-diphosphate 5'-triphosphate + H2O → GTP + Diphosphate in the cytosol. Guanosine 3'-diphosphate 5'-triphosphate 3'-diphosphatase (EC 3.1.7.2), encoded by LRLP16767_RS04875.
- 4-Methyl-5-(2-hydroxyethyl)-thiazole + ATP → 4-Methyl-5-(2-phosphoethyl)-thiazole + ADP + H+ in the cytosol. Hydroxyethylthiazole kinase (EC 2.7.1.50), encoded by LRLP16767_RS07120.
- 4-Amino-5-hydroxymethyl-2-methylpyrimidine + ATP → 4-Amino-2-methyl-5-phosphomethylpyrimidine + ADP + H+ in the cytosol. Hydroxymethylpyrimidine kinase (ATP) (EC 2.7.1.49), encoded by (LLMG_RS02355_missing or LRLP16767_RS07125) or (LRLP16767_RS07125 or b2418_missing).
- 4-Amino-2-methyl-5-phosphomethylpyrimidine + ATP → 2-Methyl-4-amino-5-hydroxymethylpyrimidine diphosphate + ADP in the cytosol. Phosphomethylpyrimidine kinase (EC 2.7.4.7), encoded by LLMG_RS02355_missing or LRLP16767_RS07125.
- 6-hydroxymethyl dihydropterin + ATP → 6-hydroxymethyl-dihydropterin pyrophosphate + AMP + H+ in the cytosol. 6-hydroxymethyl-dihydropterin pyrophosphokinase (EC 2.7.6.3), encoded by LRLP16767_RS07665.
- 4-Aminobenzoate + 6-hydroxymethyl-dihydropterin pyrophosphate → Dihydropteroate + Diphosphate in the cytosol. Dihydropteroate synthase (EC 2.5.1.15), encoded by LRLP16767_RS07645.
- ATP + Dihydropteroate + L-Glutamate → ADP + 7,8-Dihydrofolate + H+ + Phosphate in the cytosol. Dihydrofolate synthase (EC 6.3.2.12, 6.3.2.17), encoded by LRLP16767_RS09215 or LRLP16767_RS07655.
- 7,8-Dihydrofolate + H+ + Nicotinamide adenine dinucleotide phosphate - reduced ⇌ Nicotinamide adenine dinucleotide phosphate + 5,6,7,8-Tetrahydrofolate in the cytosol. dihydrofolate reductase (EC 1.5.1.3), encoded by LRLP16767_RS03565.
- Isopentenyl diphosphate ⇌ Dimethylallyl diphosphate in the cytosol. Isopentenyl-diphosphate D-isomerase (EC 5.3.3.2), encoded by LRLP16767_RS00970.
- Dimethylallyl diphosphate + Isopentenyl diphosphate → Geranyl diphosphate + Diphosphate in the cytosol. Dimethylallyltranstransferase (EC 2.5.1.1), encoded by LRLP16767_RS02710 or LRLP16767_RS05060.
- Geranyl diphosphate + Isopentenyl diphosphate → Farnesyl diphosphate + Diphosphate in the cytosol. Geranyltranstransferase (EC 2.5.1.10), encoded by LRLP16767_RS02710 or LRLP16767_RS05060.
- Farnesyl diphosphate + 5 Isopentenyl diphosphate → All-trans-Octaprenyl diphosphate + 5 Diphosphate in the cytosol. Octaprenyl pyrophosphate synthase (EC 2.5.1.90), encoded by LRLP16767_RS05060.
- Farnesyl diphosphate + 8 Isopentenyl diphosphate → 8 Diphosphate + Undecaprenyl diphosphate in the cytosol. Undecaprenyl diphosphate synthase (EC 2.5.1.-, 2.5.1.31), encoded by ((LLMG_RS05635_missing and LRLP16767_RS05930) or (LRLP16767_RS05060 and lp_1134_missing and LRLP16767_RS05930)) or (LRLP16767_RS05060 or LRLP16767_RS05930 or LRLP16767_RS02710).
- ATP + Lipoate → Lipoyl-AMP + Diphosphate in the cytosol. Lipoate-ATP adenylate transferase (EC 2.7.7.63, 6.3.1.20), encoded by LRLP16767_RS02215.
- Lipoyl-AMP → AMP + Lipoate (protein bound) in the cytosol. Lipoyl-adenylate protein ligase, encoded by LRLP16767_RS02215.
- 2 H+ + Molybdate + Adenylated molybdopterin → AMP + Copper + H2O + Molybdenum cofactor in the cytosol. Molybdenum cofactor synthase, encoded by LRLP16767_RS07030.
- Molybdenum cofactor + Adenylated molybdopterin → AMP + Bis-molybdenum cofactor + Copper in the cytosol. Bis-molybdenum cofactor synthase, encoded by LRLP16767_RS07030.
- 2 MPT synthase sulfurylated small subunit MoaD SH [default] + Precursor Z in molybdenum cofactor biosynthesis [default] + H2O [cytosol] → 2 MPT synthase small subunit MoaD [default] + 3 H+ [cytosol] + molybdopterin [default]. molybdopterin synthase, encoded by lp_1479_missing and LRLP16767_RS07085.
- H2O + Nicotinamide adenine dinucleotide → AMP + 2 H+ + NMN in the cytosol. NAD diphosphatase (EC 3.6.1.22, 3.6.1.9), encoded by b3996_missing or LRLP16767_RS00630.
- ATP + H+ + NMN → Nicotinamide adenine dinucleotide + Diphosphate in the cytosol. Nicotinamide-nucleotide adenylyltransferase (EC 2.7.7.1, 2.7.7.18), encoded by (LLMG_RS01240_missing or LRLP16767_RS07460) or (b4390_missing or LRLP16767_RS07460).
- ATP + Nicotinamide adenine dinucleotide → ADP + H+ + Nicotinamide adenine dinucleotide phosphate in the cytosol. NAD kinase (EC 2.7.1.23), encoded by LRLP16767_RS11195.
- ATP + Deamino-NAD+ + Ammonium → AMP + H+ + Nicotinamide adenine dinucleotide + Diphosphate in the cytosol. NAD synthase (nh3) (EC 6.3.1.5, 6.3.5.1), encoded by LRLP16767_RS08440.
- H2O [cytosol] + Nicotinamide [default] ⇌ Nicotinate [cytosol] + Ammonium [cytosol]. nicotinamidase reversible (EC 3.5.1.19), encoded by LRLP16767_RS08280.
- 5,6-Dimethylbenzimidazole + Nicotinate D-ribonucleotide → N1-(5-Phospho-alpha-D-ribosyl)-5,6-dimethylbenzimidazole + H+ + Nicotinate in the cytosol. Nicotinate-nucleotide dimethylbenzimidazole phosphoribosyltransferase (EC 2.4.2.21), encoded by LRLP16767_RS08855.
- ATP + H+ + Octanoate (n-C8:0) → AMP + Octanoate (protein bound) + Diphosphate in the cytosol. Octanoate non-lipoylated apo domain ligase, encoded by LRLP16767_RS02215.
- H+ + Malonyl acyl carrier protein + Malonyl-CoA methyl ester → CO2 + Coenzyme A + 3-Oxo-glutaryl-[acyl-carrier protein] methyl ester in the cytosol. 3-Oxo-glutaryl-[ACP] methyl ester synthase, encoded by LRLP16767_RS04420.
- H+ + Nicotinamide adenine dinucleotide phosphate - reduced + 3-Oxo-glutaryl-[acyl-carrier protein] methyl ester → 3-Hydroxyglutaryl-[acyl-carrier protein] methyl ester + Nicotinamide adenine dinucleotide phosphate in the cytosol. 3-Oxo-glutaryl-[ACP] methyl ester reductase, encoded by LRLP16767_RS04405.
- 3-Hydroxyglutaryl-[acyl-carrier protein] methyl ester → Enoylglutaryl-[acyl-carrier protein] methyl ester + H2O in the cytosol. 3-Oxo-glutaryl-[ACP] methyl ester dehydratase (EC 4.2.1.59), encoded by LRLP16767_RS04390.
- Enoylglutaryl-[acyl-carrier protein] methyl ester + H+ + Nicotinamide adenine dinucleotide phosphate - reduced → Glutaryl-[acyl-carrier protein] methyl ester + Nicotinamide adenine dinucleotide phosphate in the cytosol. Enoylglutaryl-[ACP] methyl ester reductase (EC 1.3.1.10), encoded by LRLP16767_RS04370.
- 2-Octaprenyl-6-methoxy-1,4-benzoquinol + S-Adenosyl-L-methionine → 2-Octaprenyl-3-methyl-6-methoxy- 1,4-benzoquinol + S-Adenosyl-L-homocysteine + H+ in the cytosol. 2-Octaprenyl-6-methoxy-benzoquinol methylase (EC 2.1.1.201), encoded by LRLP16767_RS01745.
- H+ + Nicotinamide adenine dinucleotide phosphate - reduced + 3-Oxo-pimeloyl-[acyl-carrier protein] methyl ester → 3-Hydroxypimeloyl-[acyl-carrier protein] methyl ester + Nicotinamide adenine dinucleotide phosphate in the cytosol. 3-Oxo-pimeloyl-[ACP] methyl ester reductase, encoded by LRLP16767_RS04405.
- 3-Hydroxypimeloyl-[acyl-carrier protein] methyl ester → Enoylpimeloyl-[acyl-carrier protein] methyl ester + H2O in the cytosol. 3-Oxo-pimeloyl-[ACP] methyl ester dehydratase (EC 4.2.1.59), encoded by LRLP16767_RS04390.
- Enoylpimeloyl-[acyl-carrier protein] methyl ester + H+ + Nicotinamide adenine dinucleotide phosphate - reduced → Nicotinamide adenine dinucleotide phosphate + Pimeloyl-[acyl-carrier protein] methyl ester in the cytosol. Enoylpimeloyl-[ACP] methyl ester reductase (EC 1.3.1.10), encoded by LRLP16767_RS04370.
- ATP + (R)-Pantothenate → D-4'-Phosphopantothenate + ADP + H+ in the cytosol. Pantothenate kinase (EC 2.7.1.33), encoded by LRLP16767_RS07925.
- D-4'-Phosphopantothenate + CTP + L-Cysteine → N-((R)-4-Phosphopantothenoyl)-L-cysteine + CMP + H+ + Diphosphate in the cytosol. Phosphopantothenate-cysteine ligase (EC 6.3.2.5), encoded by LRLP16767_RS03065.
- N-((R)-4-Phosphopantothenoyl)-L-cysteine + H+ → CO2 + Pantetheine 4'-phosphate in the cytosol. Phosphopantothenoylcysteine decarboxylase (EC 4.1.1.36), encoded by LRLP16767_RS03065.
- ATP + H+ + Pantetheine 4'-phosphate ⇌ Dephospho-CoA + Diphosphate in the cytosol. Pantetheine-phosphate adenylyltransferase (EC 2.7.7.3), encoded by LRLP16767_RS01890.
- ATP + Dephospho-CoA → ADP + Coenzyme A + H+ in the cytosol. Dephospho-CoA kinase (EC 2.7.1.24), encoded by LRLP16767_RS07510.
- ATP + Dephospho-CoA → 2'-(5''-triphosphoribosyl)-3'-dephospho-CoA + Adenine in the cytosol. Triphosphoribosyl-dephospho-CoA synthase (EC 2.4.2.52), encoded by LRLP16767_RS00095.
- ATP + Pyridoxamine → ADP + H+ + Pyridoxamine 5'-phosphate in the cytosol. pyridoxal kinase (Pyridoxamine) (EC 2.7.1.35), encoded by LRLP16767_RS07125.
- 2-Succinyl-6-hydroxy-2,4-cyclohexadiene-1-carboxylate → H2O + O-Succinylbenzoate in the cytosol. O-succinylbenzoate-CoA synthase (EC 4.2.1.-, 4.2.1.113), encoded by LRLP16767_RS03270.
- ATP + Coenzyme A + O-Succinylbenzoate → AMP + Diphosphate + O-Succinylbenzoyl-CoA in the cytosol. O-succinylbenzoate-CoA ligase (EC 6.2.1.26), encoded by LRLP16767_RS00775.
- H+ + O-Succinylbenzoyl-CoA → 1,4-dihydroxy-2-napthoyl-CoA + H2O in the cytosol. 1,4-dihydroxy-2-napthoyl-CoA synthase, encoded by LRLP16767_RS00770.
- O-Succinylbenzoyl-CoA → Coenzyme A + 1,4-Dihydroxy-2-naphthoate in the cytosol. Naphthoate synthase (EC 4.1.3.36), encoded by LRLP16767_RS00770.
- H+ + L-Threonine phosphate → D-1-Aminopropan-2-ol O-phosphate + CO2 in the cytosol. Threonine-phosphate decarboxylase (EC 4.1.1.81), encoded by LRLP16767_RS08995.
- 2 H+ + Adenylated molybdopterin + Tungstate → AMP + Copper + H2O + Tungsten binding cofactor in the cytosol. Tungsten pterin cofactor synthase, encoded by LRLP16767_RS07030.
- Adenylated molybdopterin + Tungsten binding cofactor → AMP + Tungsten bispterin cofactor + Copper in the cytosol. Tungsten bispterin cofactor synthase, encoded by LRLP16767_RS07030.
- D-Alanine + Pyridoxal 5'-phosphate → Pyridoxamine 5'-phosphate + Pyruvate in the cytosol. D-alanine transaminase, encoded by LRLP16767_RS07345 or b0870_missing.
- L-Glutamate 1-semialdehyde ⇌ 5-Amino-4-oxopentanoate in the cytosol. Glutamate-1-semialdehyde aminotransferase (EC 5.4.3.8), encoded by LRLP16767_RS08880.
- 2 5-Amino-4-oxopentanoate → 2 H2O + H+ + Porphobilinogen in the cytosol. Porphobilinogen synthase (EC 4.2.1.24), encoded by LRLP16767_RS08885.
- H2O + 4 Porphobilinogen → Hydroxymethylbilane + 4 Ammonium in the cytosol. Hydroxymethylbilane synthase (EC 2.5.1.61, 4.3.1.8), encoded by LRLP16767_RS08890.
- Hydroxymethylbilane → H2O + Uroporphyrinogen III in the cytosol. uroporphyrinogen-III synthase (EC 4.2.1.75), encoded by LRLP16767_RS08860.
- 2 S-Adenosyl-L-methionine + Uroporphyrinogen III → 2 S-Adenosyl-L-homocysteine + Dihydrosirohydrochlorin + H+ in the cytosol. Uroporphyrinogen methyltransferase (EC 2.1.1.107), encoded by LRLP16767_RS08940.
- Dihydrosirohydrochlorin + Nicotinamide adenine dinucleotide → H+ + Nicotinamide adenine dinucleotide - reduced + Sirohydrochlorin in the cytosol. Sirohydrochlorin dehydrogenase (NAD) (EC 1.3.1.76), encoded by LRLP16767_RS08940 or LRLP16767_RS08900.
- Fe2+ + Sirohydrochlorin → 3 H+ + Siroheme in the cytosol. Sirohydrochlorin ferrochelatase (EC 4.99.1.4), encoded by LRLP16767_RS08940.
- L-Glutamyl-tRNA(Glu) + H+ + Nicotinamide adenine dinucleotide phosphate - reduced → L-Glutamate 1-semialdehyde + Nicotinamide adenine dinucleotide phosphate + TRNA (Glu) in the cytosol. Glutamyl-tRNA reductase (EC 1.2.1.70), encoded by LRLP16767_RS08895.
- ATP + L-Glutamate + TRNA (Glu) → AMP + L-Glutamyl-tRNA(Glu) + H+ + Diphosphate in the cytosol. Glutamyl tRNA synthetase (EC 6.1.1, 6.1.1.17, 6.1.1.24), encoded by LRLP16767_RS09500.
- ATP + Pyridoxal → ADP + H+ + Pyridoxal 5'-phosphate in the cytosol. pyridoxal kinase (Pyridoxal) (EC 2.7.1.35), encoded by LRLP16767_RS07125.
- H2O + Pyridoxal 5'-phosphate → Phosphate + Pyridoxal in the cytosol. Pyridoxal 5-phosphate phosphatase (EC 3.1.3.74), encoded by b0766_missing or b0446_missing or b3826_missing or LRLP16767_RS00885.
- [2Fe-1S] desulfurated iron-sulfur cluster + ATP + H2O + SufBCD scaffold complex + SufSE with bound sulfur → ADP + 5 H+ + Phosphate + SufBCD with bound [2Fe-2S] cluster + SufSE sulfur acceptor complex in the cytosol. SUF [2Fe-2S] regeneration, encoded by b1681_missing and b1679_missing and LRLP16767_RS09790 and LRLP16767_RS09800 and LRLP16767_RS09780.
- ATP + Flavin adenine dinucleotide reduced + 2 Fe2+ + H2O + SufBCD with bound [2Fe-2S] cluster + 2 SufSE with bound sulfur → ADP + Flavin adenine dinucleotide oxidized + 7 H+ + Phosphate + SufBCD with two bound [2Fe-2S] clusters + 2 SufSE sulfur acceptor complex in the cytosol. SUF [2Fe-2S] Synthesis II, encoded by LRLP16767_RS09800 and LRLP16767_RS09780 and LRLP16767_RS09790 and b1681_missing and b1679_missing.
- Flavin adenine dinucleotide reduced + 2 H+ + SufBCD with two bound [2Fe-2S] clusters → Flavin adenine dinucleotide oxidized + SufBCD with bound [4Fe-4S] cluster in the cytosol. SUF [4Fe-4S] Reduction, encoded by b1681_missing and LRLP16767_RS09800 and LRLP16767_RS09780.
- 4 H+ + SufBCD with bound [4Fe-4S] cluster → [4Fe-4S] iron-sulfur cluster + SufBCD scaffold complex in the cytosol. SUF [4Fe-4S] Transfer, encoded by b1684_missing and LRLP16767_RS09800 and b1681_missing and LRLP16767_RS09780.
- ATP + Flavin adenine dinucleotide reduced + 2 Fe2+ + H2O + SufBCD scaffold complex + 2 SufSE with bound sulfur → ADP + Flavin adenine dinucleotide oxidized + 7 H+ + Phosphate + SufBCD with bound [2Fe-2S] cluster + 2 SufSE sulfur acceptor complex in the cytosol. SUF [2Fe-2S] Synthesis, encoded by LRLP16767_RS09800 and LRLP16767_RS09780 and LRLP16767_RS09790 and b1681_missing and b1679_missing.
- 4 H+ + SufBCD with bound [2Fe-2S] cluster → [2Fe-2S] iron-sulfur cluster + SufBCD scaffold complex in the cytosol. SUF [2Fe-2S] Transfer, encoded by b1684_missing and LRLP16767_RS09800 and b1681_missing and LRLP16767_RS09780.
- L-Cysteine + SufSE sulfur acceptor complex → L-Alanine + SufSE with bound sulfur in the cytosol. SUF Cysteine desulfuration, encoded by LRLP16767_RS09790 and b1679_missing.